Biosynthesis of nucleotide sugars - Mycolicibacterium alvei
KEGG pathway malv01250
Organism: Mycolicibacterium alvei (Prokaryotes > Bacteria > Actinomycetota > Mycolicibacterium)
The steps and any description are KEGG's general ones. This genome's genes are matched to them by orthology.
Only part of this genome's gene assignments is listed here.
Class: Pathway map

UDP-MurNAc biosynthesis, Fru-6P => UDP-MurNAc (module M00995, complete in this genome):
1. D-Fructose 6-phosphate => D-Glucosamine 6-phosphate. L-Glutamine + D-Fructose 6-phosphate <=> L-Glutamate + D-Glucosamine 6-phosphate (R00768, EC 2.6.1.16). Catalysed by glutamine---fructose-6-phosphate transaminase (isomerizing): glmS (MALV_23200).
2. D-Glucosamine 6-phosphate => alpha-D-Glucosamine 1-phosphate. alpha-D-Glucosamine 1-phosphate <=> D-Glucosamine 6-phosphate (R02060, EC 5.4.2.10). Catalysed by phosphoglucosamine mutase: glmM (MALV_23280).
3. alpha-D-Glucosamine 1-phosphate => N-Acetyl-alpha-D-glucosamine 1-phosphate. Acetyl-CoA + alpha-D-Glucosamine 1-phosphate <=> CoA + N-Acetyl-alpha-D-glucosamine 1-phosphate (R05332, EC 2.3.1.157). Catalysed by bifunctional UDP-N-acetylglucosamine pyrophosphorylase / glucosamine-1-phosphate N-acetyltransferase: glmU (MALV_47120).
4. N-Acetyl-alpha-D-glucosamine 1-phosphate => UDP-N-acetyl-alpha-D-glucosamine. UTP + N-Acetyl-alpha-D-glucosamine 1-phosphate <=> Diphosphate + UDP-N-acetyl-alpha-D-glucosamine (R00416, EC 2.7.7.23). Catalysed by bifunctional UDP-N-acetylglucosamine pyrophosphorylase / glucosamine-1-phosphate N-acetyltransferase: glmU.
5. UDP-N-acetyl-alpha-D-glucosamine => UDP-N-acetyl-3-(1-carboxyvinyl)-D-glucosamine. Phosphoenolpyruvate + UDP-N-acetyl-alpha-D-glucosamine <=> UDP-N-acetyl-3-(1-carboxyvinyl)-D-glucosamine + Orthophosphate (R00660, EC 2.5.1.7). Catalysed by UDP-N-acetylglucosamine 1-carboxyvinyltransferase: murA (MALV_51130).
6. UDP-N-acetyl-3-(1-carboxyvinyl)-D-glucosamine => UDP-N-acetylmuramate. UDP-N-acetylmuramate + NAD+ <=> UDP-N-acetyl-3-(1-carboxyvinyl)-D-glucosamine + NADH + H+ (R03191, EC 1.3.1.98). Catalysed by UDP-N-acetylmuramate dehydrogenase: murB (MALV_27570). Alternatively: UDP-N-acetylmuramate + NADP+ <=> UDP-N-acetyl-3-(1-carboxyvinyl)-D-glucosamine + NADPH + H+ (R03192, EC 1.3.1.98). Catalysed by UDP-N-acetylmuramate dehydrogenase: murB.

UDP-Glc biosynthesis, Glc => UDP-Glc (module M00549, complete in this genome):
1. alpha-D-Glucose => alpha-D-Glucose 6-phosphate. ATP + alpha-D-Glucose <=> ADP + alpha-D-Glucose 6-phosphate (R01786, EC 2.7.1.2). Catalysed by glucokinase: MALV_24700. Alternatively: Polyphosphate + alpha-D-Glucose <=> Polyphosphate + alpha-D-Glucose 6-phosphate (R02189, EC 2.7.1.63). Catalysed by polyphosphate glucokinase: MALV_12450.
2. alpha-D-Glucose 6-phosphate => D-Glucose 1-phosphate. D-Glucose 1-phosphate <=> alpha-D-Glucose 6-phosphate (R00959, EC 5.4.2.2). Catalysed by phosphoglucomutase: pgm (MALV_17640).
3. D-Glucose 1-phosphate => UDP-glucose. UTP + D-Glucose 1-phosphate <=> Diphosphate + UDP-glucose (R00289, EC 2.7.7.9). Catalysed by UTP--glucose-1-phosphate uridylyltransferase: MALV_39830, galU (MALV_46620).

dTDP-L-Rha biosynthesis, Glc-1P => dTDP-L-Rha (module M00793, complete in this genome):
1. D-Glucose 1-phosphate => dTDP-glucose. dTTP + D-Glucose 1-phosphate <=> Diphosphate + dTDP-glucose (R02328, EC 2.7.7.24). Catalysed by glucose-1-phosphate thymidylyltransferase: MALV_34820.
2. dTDP-glucose => dTDP-4-oxo-6-deoxy-D-glucose. dTDP-glucose <=> dTDP-4-oxo-6-deoxy-D-glucose + H2O (R06513, EC 4.2.1.46). Catalysed by dTDP-glucose 4,6-dehydratase: rmlB (MALV_23620).
3. dTDP-4-oxo-6-deoxy-D-glucose <=> dTDP-4-dehydro-beta-L-rhamnose (R06514, EC 5.1.3.13). Catalysed by dTDP-4-dehydrorhamnose 3,5-epimerase: rmlC (MALV_23630).
4. dTDP-4-dehydro-beta-L-rhamnose => dTDP-L-rhamnose. dTDP-L-rhamnose + NADP+ <=> dTDP-4-dehydro-beta-L-rhamnose + NADPH + H+ (R02777, EC 1.1.1.133). Catalysed by dTDP-4-dehydrorhamnose reductase: rmlD (MALV_19600).

GDP-Man biosynthesis, Fru-6P => GDP-Man (module M01000, complete in this genome):
1. D-Fructose 6-phosphate <=> D-Mannose 6-phosphate. D-Mannose 6-phosphate <=> D-Fructose 6-phosphate (R00772, EC 5.3.1.8). Catalysed by mannose-6-phosphate isomerase: manA (MALV_19470).
2. D-Mannose 6-phosphate <=> D-Mannose 1-phosphate (R01818, EC 5.4.2.8). Catalysed by phosphomannomutase: manB (MALV_19490), MALV_20660.
3. D-Mannose 1-phosphate => GDP-mannose. GTP + D-Mannose 1-phosphate <=> Diphosphate + GDP-mannose (R00885, EC 2.7.7.13). Catalysed by mannose-1-phosphate guanylyltransferase: MALV_19580.

UDP-Galf biosynthesis, UDP-Glc => UDP-Galf (module M01004, complete in this genome):
1. UDP-glucose <=> UDP-alpha-D-galactose (R00291, EC 5.1.3.2). Catalysed by UDP-glucose 4-epimerase: MALV_27420, MALV_41290.
2. UDP-alpha-D-galactose <=> UDP-alpha-D-galactofuranose (R00505, EC 5.4.99.9). Catalysed by UDP-galactopyranose mutase: glf (MALV_38580).

Further reactions:
  Sedoheptulose 7-phosphate <=> D-glycero-beta-D-manno-Heptose 7-phosphate (R05645, EC 5.3.1.28). Catalysed by D-sedoheptulose 7-phosphate isomerase: gmhA (MALV_12940).
  Sedoheptulose 7-phosphate <=> D-glycero-alpha-D-manno-Heptose 7-phosphate (R09769, EC 5.3.1.28). Catalysed by D-sedoheptulose 7-phosphate isomerase: gmhA.
  UDP-glucose => UDP-glucuronate. UDP-glucose + H2O + 2 NAD+ <=> UDP-glucuronate + 2 NADH + 2 H+ (R00286, EC 1.1.1.22). Catalysed by UDPglucose 6-dehydrogenase: MALV_30650.
  alpha-D-Galactose => alpha-D-Galactose 1-phosphate. ATP + alpha-D-Galactose <=> ADP + alpha-D-Galactose 1-phosphate (R01092, EC 2.7.1.6). Catalysed by galactokinase: galK (MALV_26020).
  D-Glucose 1-phosphate => ADP-glucose. ATP + D-Glucose 1-phosphate <=> Diphosphate + ADP-glucose (R00948, EC 2.7.7.27). Catalysed by glucose-1-phosphate adenylyltransferase: glgC (MALV_49760).
  alpha-D-Glucose 6-phosphate <=> D-Fructose 6-phosphate (R13199, EC 5.3.1.9). Catalysed by glucose-6-phosphate isomerase: pgi (MALV_45990).
  UDP-L-arabinose <=> UDP-L-arabinofuranose (R09009, EC 5.4.99.9). Catalysed by UDP-galactopyranose mutase: glf.
  D-Fructose => D-Fructose 6-phosphate. ATP + D-Fructose <=> ADP + D-Fructose 6-phosphate (R00760, EC 2.7.1.4). Catalysed by fructokinase: MALV_45820.

Modules complete in this genome:
  UDP-Glc biosynthesis, Glc => UDP-Glc (M00549)
  dTDP-L-Rha biosynthesis, Glc-1P => dTDP-L-Rha (M00793)
  UDP-GlcNAc biosynthesis, prokaryotes, Fru-6P => UDP-GlcNAc (M00909)
  UDP-MurNAc biosynthesis, Fru-6P => UDP-MurNAc (M00995)
  UDP-Galf biosynthesis, UDP-Glc => UDP-Galf (M01004)
  GDP-Man biosynthesis, Fru-6P => GDP-Man (M01000)
